Model Exported from COBRA Toolbox (emilpaulitz/PCM): Lightreactions (part 3 of 41)
Organism: an organism or community that the file does not name
1302 reactions and 102 genes.

- Adenosine 5-diphosphate [chloroplast] + Orthophosphate [chloroplast] + 4 H+, proton [thylakoidLumen] + 0.0162728 prot_G01564 [chloroplast] + 0.00481268 prot_G01587 [chloroplast] + 0.00463818 prot_G01605 [chloroplast] + 0.0328775 prot_G01612 [chloroplast] + 0.032 prot_G01696 [chloroplast] + 0.0149979 prot_P56759 [chloroplast] → H2O, water [chloroplast] + Adenosine 5-triphosphate [chloroplast] + 3 H+, proton [chloroplast]. ATPase (EC 3.6.3.14), encoded by ATZin9_CG10050 and ATZin9_CG10060 and ATZin9_CG10660 and ATZin9_CG10670 and ATZin9_CG11120 and AtCg00130.
- H2O, water [chloroplast] + Adenosine 5-triphosphate [chloroplast] + 3 H+, proton [chloroplast] + 0.0162728 prot_G01564 [chloroplast] + 0.00481268 prot_G01587 [chloroplast] + 0.00463818 prot_G01605 [chloroplast] + 0.0328775 prot_G01612 [chloroplast] + 0.032 prot_G01696 [chloroplast] + 0.0149979 prot_P56759 [chloroplast] → Adenosine 5-diphosphate [chloroplast] + Orthophosphate [chloroplast] + 4 H+, proton [thylakoidLumen]. ATPase (reversible) (EC 3.6.3.14), encoded by ATZin9_CG10050 and ATZin9_CG10060 and ATZin9_CG10660 and ATZin9_CG10670 and ATZin9_CG11120 and AtCg00130.
- Adenosine 5-diphosphate [chloroplast] + Orthophosphate [chloroplast] + 4 H+, proton [thylakoidLumen] + 0.00481268 prot_G01576 [chloroplast] + 0.0328775 prot_G01597 [chloroplast] + 0.00463818 prot_G01605 [chloroplast] + 0.0162728 prot_G01708 [chloroplast] + 0.032 prot_G01712 [chloroplast] + 0.0149979 prot_P56759 [chloroplast] → H2O, water [chloroplast] + Adenosine 5-triphosphate [chloroplast] + 3 H+, proton [chloroplast]. ATPase (EC 3.6.3.14), encoded by ATZin9_CG10260 and ATZin9_CG10740 and ATZin9_CG11110 and ATZin9_CG11120 and ATZin9_CG11130 and AtCg00130.
- H2O, water [chloroplast] + Adenosine 5-triphosphate [chloroplast] + 3 H+, proton [chloroplast] + 0.00481268 prot_G01576 [chloroplast] + 0.0328775 prot_G01597 [chloroplast] + 0.00463818 prot_G01605 [chloroplast] + 0.0162728 prot_G01708 [chloroplast] + 0.032 prot_G01712 [chloroplast] + 0.0149979 prot_P56759 [chloroplast] → Adenosine 5-diphosphate [chloroplast] + Orthophosphate [chloroplast] + 4 H+, proton [thylakoidLumen]. ATPase (reversible) (EC 3.6.3.14), encoded by ATZin9_CG10260 and ATZin9_CG10740 and ATZin9_CG11110 and ATZin9_CG11120 and ATZin9_CG11130 and AtCg00130.
- Adenosine 5-diphosphate [chloroplast] + Orthophosphate [chloroplast] + 4 H+, proton [thylakoidLumen] + 0.0162728 prot_G01564 [chloroplast] + 0.032 prot_G01581 [chloroplast] + 0.00463818 prot_G01605 [chloroplast] + 0.00481268 prot_G01659 [chloroplast] + 0.0328775 prot_G01704 [chloroplast] + 0.0149979 prot_P56759 [chloroplast] → H2O, water [chloroplast] + Adenosine 5-triphosphate [chloroplast] + 3 H+, proton [chloroplast]. ATPase (EC 3.6.3.14), encoded by ATZin9_CG10060 and ATZin9_CG10150 and ATZin9_CG10490 and ATZin9_CG10730 and ATZin9_CG11120 and AtCg00130.
- H2O, water [chloroplast] + Adenosine 5-triphosphate [chloroplast] + 3 H+, proton [chloroplast] + 0.0162728 prot_G01564 [chloroplast] + 0.032 prot_G01581 [chloroplast] + 0.00463818 prot_G01605 [chloroplast] + 0.00481268 prot_G01659 [chloroplast] + 0.0328775 prot_G01704 [chloroplast] + 0.0149979 prot_P56759 [chloroplast] → Adenosine 5-diphosphate [chloroplast] + Orthophosphate [chloroplast] + 4 H+, proton [thylakoidLumen]. ATPase (reversible) (EC 3.6.3.14), encoded by ATZin9_CG10060 and ATZin9_CG10150 and ATZin9_CG10490 and ATZin9_CG10730 and ATZin9_CG11120 and AtCg00130.
- Adenosine 5-diphosphate [chloroplast] + Orthophosphate [chloroplast] + 4 H+, proton [thylakoidLumen] + 0.0162728 prot_G01564 [chloroplast] + 0.00463818 prot_G01605 [chloroplast] + 0.00481268 prot_G01693 [chloroplast] + 0.0328775 prot_G01704 [chloroplast] + 0.032 prot_G01712 [chloroplast] + 0.0149979 prot_P56759 [chloroplast] → H2O, water [chloroplast] + Adenosine 5-triphosphate [chloroplast] + 3 H+, proton [chloroplast]. ATPase (EC 3.6.3.14), encoded by ATZin9_CG10060 and ATZin9_CG10150 and ATZin9_CG10480 and ATZin9_CG10740 and ATZin9_CG11120 and AtCg00130.
- H2O, water [chloroplast] + Adenosine 5-triphosphate [chloroplast] + 3 H+, proton [chloroplast] + 0.0162728 prot_G01564 [chloroplast] + 0.00463818 prot_G01605 [chloroplast] + 0.00481268 prot_G01693 [chloroplast] + 0.0328775 prot_G01704 [chloroplast] + 0.032 prot_G01712 [chloroplast] + 0.0149979 prot_P56759 [chloroplast] → Adenosine 5-diphosphate [chloroplast] + Orthophosphate [chloroplast] + 4 H+, proton [thylakoidLumen]. ATPase (reversible) (EC 3.6.3.14), encoded by ATZin9_CG10060 and ATZin9_CG10150 and ATZin9_CG10480 and ATZin9_CG10740 and ATZin9_CG11120 and AtCg00130.
- Adenosine 5-diphosphate [chloroplast] + Orthophosphate [chloroplast] + 4 H+, proton [thylakoidLumen] + 0.032 prot_G01581 [chloroplast] + 0.00463818 prot_G01605 [chloroplast] + 0.0328775 prot_G01612 [chloroplast] + 0.00481268 prot_G01659 [chloroplast] + 0.0162728 prot_G01661 [chloroplast] + 0.0149979 prot_P56759 [chloroplast] → H2O, water [chloroplast] + Adenosine 5-triphosphate [chloroplast] + 3 H+, proton [chloroplast]. ATPase (EC 3.6.3.14), encoded by ATZin9_CG10050 and ATZin9_CG10160 and ATZin9_CG10490 and ATZin9_CG10730 and ATZin9_CG11120 and AtCg00130.
- H2O, water [chloroplast] + Adenosine 5-triphosphate [chloroplast] + 3 H+, proton [chloroplast] + 0.032 prot_G01581 [chloroplast] + 0.00463818 prot_G01605 [chloroplast] + 0.0328775 prot_G01612 [chloroplast] + 0.00481268 prot_G01659 [chloroplast] + 0.0162728 prot_G01661 [chloroplast] + 0.0149979 prot_P56759 [chloroplast] → Adenosine 5-diphosphate [chloroplast] + Orthophosphate [chloroplast] + 4 H+, proton [thylakoidLumen]. ATPase (reversible) (EC 3.6.3.14), encoded by ATZin9_CG10050 and ATZin9_CG10160 and ATZin9_CG10490 and ATZin9_CG10730 and ATZin9_CG11120 and AtCg00130.
- Adenosine 5-diphosphate [chloroplast] + Orthophosphate [chloroplast] + 4 H+, proton [thylakoidLumen] + 0.00463818 prot_G01605 [chloroplast] + 0.0328775 prot_G01612 [chloroplast] + 0.0162728 prot_G01661 [chloroplast] + 0.00481268 prot_G01693 [chloroplast] + 0.032 prot_G01712 [chloroplast] + 0.0149979 prot_P56759 [chloroplast] → H2O, water [chloroplast] + Adenosine 5-triphosphate [chloroplast] + 3 H+, proton [chloroplast]. ATPase (EC 3.6.3.14), encoded by ATZin9_CG10050 and ATZin9_CG10160 and ATZin9_CG10480 and ATZin9_CG10740 and ATZin9_CG11120 and AtCg00130.
- H2O, water [chloroplast] + Adenosine 5-triphosphate [chloroplast] + 3 H+, proton [chloroplast] + 0.00463818 prot_G01605 [chloroplast] + 0.0328775 prot_G01612 [chloroplast] + 0.0162728 prot_G01661 [chloroplast] + 0.00481268 prot_G01693 [chloroplast] + 0.032 prot_G01712 [chloroplast] + 0.0149979 prot_P56759 [chloroplast] → Adenosine 5-diphosphate [chloroplast] + Orthophosphate [chloroplast] + 4 H+, proton [thylakoidLumen]. ATPase (reversible) (EC 3.6.3.14), encoded by ATZin9_CG10050 and ATZin9_CG10160 and ATZin9_CG10480 and ATZin9_CG10740 and ATZin9_CG11120 and AtCg00130.
- Adenosine 5-diphosphate [chloroplast] + Orthophosphate [chloroplast] + 4 H+, proton [thylakoidLumen] + 0.0162728 prot_G01564 [chloroplast] + 0.032 prot_G01588 [chloroplast] + 0.00463818 prot_G01605 [chloroplast] + 0.00481268 prot_G01700 [chloroplast] + 0.0328775 prot_G01704 [chloroplast] + 0.0149979 prot_P56759 [chloroplast] → H2O, water [chloroplast] + Adenosine 5-triphosphate [chloroplast] + 3 H+, proton [chloroplast]. ATPase (EC 3.6.3.14), encoded by ATZin9_CG10060 and ATZin9_CG10150 and ATZin9_CG10600 and ATZin9_CG10610 and ATZin9_CG11120 and AtCg00130.
- H2O, water [chloroplast] + Adenosine 5-triphosphate [chloroplast] + 3 H+, proton [chloroplast] + 0.0162728 prot_G01564 [chloroplast] + 0.032 prot_G01588 [chloroplast] + 0.00463818 prot_G01605 [chloroplast] + 0.00481268 prot_G01700 [chloroplast] + 0.0328775 prot_G01704 [chloroplast] + 0.0149979 prot_P56759 [chloroplast] → Adenosine 5-diphosphate [chloroplast] + Orthophosphate [chloroplast] + 4 H+, proton [thylakoidLumen]. ATPase (reversible) (EC 3.6.3.14), encoded by ATZin9_CG10060 and ATZin9_CG10150 and ATZin9_CG10600 and ATZin9_CG10610 and ATZin9_CG11120 and AtCg00130.
- Adenosine 5-diphosphate [chloroplast] + Orthophosphate [chloroplast] + 4 H+, proton [thylakoidLumen] + 0.032 prot_G01588 [chloroplast] + 0.00463818 prot_G01605 [chloroplast] + 0.0328775 prot_G01612 [chloroplast] + 0.0162728 prot_G01661 [chloroplast] + 0.00481268 prot_G01700 [chloroplast] + 0.0149979 prot_P56759 [chloroplast] → H2O, water [chloroplast] + Adenosine 5-triphosphate [chloroplast] + 3 H+, proton [chloroplast]. ATPase (EC 3.6.3.14), encoded by ATZin9_CG10050 and ATZin9_CG10160 and ATZin9_CG10600 and ATZin9_CG10610 and ATZin9_CG11120 and AtCg00130.
- H2O, water [chloroplast] + Adenosine 5-triphosphate [chloroplast] + 3 H+, proton [chloroplast] + 0.032 prot_G01588 [chloroplast] + 0.00463818 prot_G01605 [chloroplast] + 0.0328775 prot_G01612 [chloroplast] + 0.0162728 prot_G01661 [chloroplast] + 0.00481268 prot_G01700 [chloroplast] + 0.0149979 prot_P56759 [chloroplast] → Adenosine 5-diphosphate [chloroplast] + Orthophosphate [chloroplast] + 4 H+, proton [thylakoidLumen]. ATPase (reversible) (EC 3.6.3.14), encoded by ATZin9_CG10050 and ATZin9_CG10160 and ATZin9_CG10600 and ATZin9_CG10610 and ATZin9_CG11120 and AtCg00130.
- Adenosine 5-diphosphate [chloroplast] + Orthophosphate [chloroplast] + 4 H+, proton [thylakoidLumen] + 0.032 prot_G01581 [chloroplast] + 0.00463818 prot_G01605 [chloroplast] + 0.0162728 prot_G01661 [chloroplast] + 0.00481268 prot_G01700 [chloroplast] + 0.0328775 prot_G01704 [chloroplast] + 0.0149979 prot_P56759 [chloroplast] → H2O, water [chloroplast] + Adenosine 5-triphosphate [chloroplast] + 3 H+, proton [chloroplast]. ATPase (EC 3.6.3.14), encoded by ATZin9_CG10150 and ATZin9_CG10160 and ATZin9_CG10490 and ATZin9_CG10600 and ATZin9_CG11120 and AtCg00130.
- H2O, water [chloroplast] + Adenosine 5-triphosphate [chloroplast] + 3 H+, proton [chloroplast] + 0.032 prot_G01581 [chloroplast] + 0.00463818 prot_G01605 [chloroplast] + 0.0162728 prot_G01661 [chloroplast] + 0.00481268 prot_G01700 [chloroplast] + 0.0328775 prot_G01704 [chloroplast] + 0.0149979 prot_P56759 [chloroplast] → Adenosine 5-diphosphate [chloroplast] + Orthophosphate [chloroplast] + 4 H+, proton [thylakoidLumen]. ATPase (reversible) (EC 3.6.3.14), encoded by ATZin9_CG10150 and ATZin9_CG10160 and ATZin9_CG10490 and ATZin9_CG10600 and ATZin9_CG11120 and AtCg00130.
- Adenosine 5-diphosphate [chloroplast] + Orthophosphate [chloroplast] + 4 H+, proton [thylakoidLumen] + 0.032 prot_G01588 [chloroplast] + 0.00463818 prot_G01605 [chloroplast] + 0.0162728 prot_G01661 [chloroplast] + 0.00481268 prot_G01693 [chloroplast] + 0.0328775 prot_G01704 [chloroplast] + 0.0149979 prot_P56759 [chloroplast] → H2O, water [chloroplast] + Adenosine 5-triphosphate [chloroplast] + 3 H+, proton [chloroplast]. ATPase (EC 3.6.3.14), encoded by ATZin9_CG10150 and ATZin9_CG10160 and ATZin9_CG10480 and ATZin9_CG10610 and ATZin9_CG11120 and AtCg00130.
- H2O, water [chloroplast] + Adenosine 5-triphosphate [chloroplast] + 3 H+, proton [chloroplast] + 0.032 prot_G01588 [chloroplast] + 0.00463818 prot_G01605 [chloroplast] + 0.0162728 prot_G01661 [chloroplast] + 0.00481268 prot_G01693 [chloroplast] + 0.0328775 prot_G01704 [chloroplast] + 0.0149979 prot_P56759 [chloroplast] → Adenosine 5-diphosphate [chloroplast] + Orthophosphate [chloroplast] + 4 H+, proton [thylakoidLumen]. ATPase (reversible) (EC 3.6.3.14), encoded by ATZin9_CG10150 and ATZin9_CG10160 and ATZin9_CG10480 and ATZin9_CG10610 and ATZin9_CG11120 and AtCg00130.
- Adenosine 5-diphosphate [chloroplast] + Orthophosphate [chloroplast] + 4 H+, proton [thylakoidLumen] + 0.0162728 prot_G01564 [chloroplast] + 0.00481268 prot_G01587 [chloroplast] + 0.032 prot_G01588 [chloroplast] + 0.00463818 prot_G01605 [chloroplast] + 0.0328775 prot_G01612 [chloroplast] + 0.0149979 prot_P56759 [chloroplast] → H2O, water [chloroplast] + Adenosine 5-triphosphate [chloroplast] + 3 H+, proton [chloroplast]. ATPase (EC 3.6.3.14), encoded by ATZin9_CG10050 and ATZin9_CG10060 and ATZin9_CG10610 and ATZin9_CG10660 and ATZin9_CG11120 and AtCg00130.
- H2O, water [chloroplast] + Adenosine 5-triphosphate [chloroplast] + 3 H+, proton [chloroplast] + 0.0162728 prot_G01564 [chloroplast] + 0.00481268 prot_G01587 [chloroplast] + 0.032 prot_G01588 [chloroplast] + 0.00463818 prot_G01605 [chloroplast] + 0.0328775 prot_G01612 [chloroplast] + 0.0149979 prot_P56759 [chloroplast] → Adenosine 5-diphosphate [chloroplast] + Orthophosphate [chloroplast] + 4 H+, proton [thylakoidLumen]. ATPase (reversible) (EC 3.6.3.14), encoded by ATZin9_CG10050 and ATZin9_CG10060 and ATZin9_CG10610 and ATZin9_CG10660 and ATZin9_CG11120 and AtCg00130.
- Adenosine 5-diphosphate [chloroplast] + Orthophosphate [chloroplast] + 4 H+, proton [thylakoidLumen] + 0.0162728 prot_G01564 [chloroplast] + 0.00463818 prot_G01605 [chloroplast] + 0.0328775 prot_G01612 [chloroplast] + 0.032 prot_G01696 [chloroplast] + 0.00481268 prot_G01700 [chloroplast] + 0.0149979 prot_P56759 [chloroplast] → H2O, water [chloroplast] + Adenosine 5-triphosphate [chloroplast] + 3 H+, proton [chloroplast]. ATPase (EC 3.6.3.14), encoded by ATZin9_CG10050 and ATZin9_CG10060 and ATZin9_CG10600 and ATZin9_CG10670 and ATZin9_CG11120 and AtCg00130.
- H2O, water [chloroplast] + Adenosine 5-triphosphate [chloroplast] + 3 H+, proton [chloroplast] + 0.0162728 prot_G01564 [chloroplast] + 0.00463818 prot_G01605 [chloroplast] + 0.0328775 prot_G01612 [chloroplast] + 0.032 prot_G01696 [chloroplast] + 0.00481268 prot_G01700 [chloroplast] + 0.0149979 prot_P56759 [chloroplast] → Adenosine 5-diphosphate [chloroplast] + Orthophosphate [chloroplast] + 4 H+, proton [thylakoidLumen]. ATPase (reversible) (EC 3.6.3.14), encoded by ATZin9_CG10050 and ATZin9_CG10060 and ATZin9_CG10600 and ATZin9_CG10670 and ATZin9_CG11120 and AtCg00130.
- Adenosine 5-diphosphate [chloroplast] + Orthophosphate [chloroplast] + 4 H+, proton [thylakoidLumen] + 0.032 prot_G01581 [chloroplast] + 0.0328775 prot_G01597 [chloroplast] + 0.00463818 prot_G01605 [chloroplast] + 0.00481268 prot_G01693 [chloroplast] + 0.0162728 prot_G01708 [chloroplast] + 0.0149979 prot_P56759 [chloroplast] → H2O, water [chloroplast] + Adenosine 5-triphosphate [chloroplast] + 3 H+, proton [chloroplast]. ATPase (EC 3.6.3.14), encoded by ATZin9_CG10480 and ATZin9_CG10490 and ATZin9_CG11110 and ATZin9_CG11120 and ATZin9_CG11130 and AtCg00130.
- H2O, water [chloroplast] + Adenosine 5-triphosphate [chloroplast] + 3 H+, proton [chloroplast] + 0.032 prot_G01581 [chloroplast] + 0.0328775 prot_G01597 [chloroplast] + 0.00463818 prot_G01605 [chloroplast] + 0.00481268 prot_G01693 [chloroplast] + 0.0162728 prot_G01708 [chloroplast] + 0.0149979 prot_P56759 [chloroplast] → Adenosine 5-diphosphate [chloroplast] + Orthophosphate [chloroplast] + 4 H+, proton [thylakoidLumen]. ATPase (reversible) (EC 3.6.3.14), encoded by ATZin9_CG10480 and ATZin9_CG10490 and ATZin9_CG11110 and ATZin9_CG11120 and ATZin9_CG11130 and AtCg00130.
- Adenosine 5-diphosphate [chloroplast] + Orthophosphate [chloroplast] + 4 H+, proton [thylakoidLumen] + 0.0162728 prot_G01564 [chloroplast] + 0.032 prot_G01581 [chloroplast] + 0.00481268 prot_G01587 [chloroplast] + 0.00463818 prot_G01605 [chloroplast] + 0.0328775 prot_G01704 [chloroplast] + 0.0149979 prot_P56759 [chloroplast] → H2O, water [chloroplast] + Adenosine 5-triphosphate [chloroplast] + 3 H+, proton [chloroplast]. ATPase (EC 3.6.3.14), encoded by ATZin9_CG10060 and ATZin9_CG10150 and ATZin9_CG10490 and ATZin9_CG10660 and ATZin9_CG11120 and AtCg00130.
- H2O, water [chloroplast] + Adenosine 5-triphosphate [chloroplast] + 3 H+, proton [chloroplast] + 0.0162728 prot_G01564 [chloroplast] + 0.032 prot_G01581 [chloroplast] + 0.00481268 prot_G01587 [chloroplast] + 0.00463818 prot_G01605 [chloroplast] + 0.0328775 prot_G01704 [chloroplast] + 0.0149979 prot_P56759 [chloroplast] → Adenosine 5-diphosphate [chloroplast] + Orthophosphate [chloroplast] + 4 H+, proton [thylakoidLumen]. ATPase (reversible) (EC 3.6.3.14), encoded by ATZin9_CG10060 and ATZin9_CG10150 and ATZin9_CG10490 and ATZin9_CG10660 and ATZin9_CG11120 and AtCg00130.
- Adenosine 5-diphosphate [chloroplast] + Orthophosphate [chloroplast] + 4 H+, proton [thylakoidLumen] + 0.0162728 prot_G01564 [chloroplast] + 0.00463818 prot_G01605 [chloroplast] + 0.00481268 prot_G01693 [chloroplast] + 0.032 prot_G01696 [chloroplast] + 0.0328775 prot_G01704 [chloroplast] + 0.0149979 prot_P56759 [chloroplast] → H2O, water [chloroplast] + Adenosine 5-triphosphate [chloroplast] + 3 H+, proton [chloroplast]. ATPase (EC 3.6.3.14), encoded by ATZin9_CG10060 and ATZin9_CG10150 and ATZin9_CG10480 and ATZin9_CG10670 and ATZin9_CG11120 and AtCg00130.
- H2O, water [chloroplast] + Adenosine 5-triphosphate [chloroplast] + 3 H+, proton [chloroplast] + 0.0162728 prot_G01564 [chloroplast] + 0.00463818 prot_G01605 [chloroplast] + 0.00481268 prot_G01693 [chloroplast] + 0.032 prot_G01696 [chloroplast] + 0.0328775 prot_G01704 [chloroplast] + 0.0149979 prot_P56759 [chloroplast] → Adenosine 5-diphosphate [chloroplast] + Orthophosphate [chloroplast] + 4 H+, proton [thylakoidLumen]. ATPase (reversible) (EC 3.6.3.14), encoded by ATZin9_CG10060 and ATZin9_CG10150 and ATZin9_CG10480 and ATZin9_CG10670 and ATZin9_CG11120 and AtCg00130.
- Adenosine 5-diphosphate [chloroplast] + Orthophosphate [chloroplast] + 4 H+, proton [thylakoidLumen] + 0.032 prot_G01581 [chloroplast] + 0.00481268 prot_G01587 [chloroplast] + 0.00463818 prot_G01605 [chloroplast] + 0.0328775 prot_G01612 [chloroplast] + 0.0162728 prot_G01661 [chloroplast] + 0.0149979 prot_P56759 [chloroplast] → H2O, water [chloroplast] + Adenosine 5-triphosphate [chloroplast] + 3 H+, proton [chloroplast]. ATPase (EC 3.6.3.14), encoded by ATZin9_CG10050 and ATZin9_CG10160 and ATZin9_CG10490 and ATZin9_CG10660 and ATZin9_CG11120 and AtCg00130.
- H2O, water [chloroplast] + Adenosine 5-triphosphate [chloroplast] + 3 H+, proton [chloroplast] + 0.032 prot_G01581 [chloroplast] + 0.00481268 prot_G01587 [chloroplast] + 0.00463818 prot_G01605 [chloroplast] + 0.0328775 prot_G01612 [chloroplast] + 0.0162728 prot_G01661 [chloroplast] + 0.0149979 prot_P56759 [chloroplast] → Adenosine 5-diphosphate [chloroplast] + Orthophosphate [chloroplast] + 4 H+, proton [thylakoidLumen]. ATPase (reversible) (EC 3.6.3.14), encoded by ATZin9_CG10050 and ATZin9_CG10160 and ATZin9_CG10490 and ATZin9_CG10660 and ATZin9_CG11120 and AtCg00130.
- Adenosine 5-diphosphate [chloroplast] + Orthophosphate [chloroplast] + 4 H+, proton [thylakoidLumen] + 0.00463818 prot_G01605 [chloroplast] + 0.0328775 prot_G01612 [chloroplast] + 0.0162728 prot_G01661 [chloroplast] + 0.00481268 prot_G01693 [chloroplast] + 0.032 prot_G01696 [chloroplast] + 0.0149979 prot_P56759 [chloroplast] → H2O, water [chloroplast] + Adenosine 5-triphosphate [chloroplast] + 3 H+, proton [chloroplast]. ATPase (EC 3.6.3.14), encoded by ATZin9_CG10050 and ATZin9_CG10160 and ATZin9_CG10480 and ATZin9_CG10670 and ATZin9_CG11120 and AtCg00130.
- H2O, water [chloroplast] + Adenosine 5-triphosphate [chloroplast] + 3 H+, proton [chloroplast] + 0.00463818 prot_G01605 [chloroplast] + 0.0328775 prot_G01612 [chloroplast] + 0.0162728 prot_G01661 [chloroplast] + 0.00481268 prot_G01693 [chloroplast] + 0.032 prot_G01696 [chloroplast] + 0.0149979 prot_P56759 [chloroplast] → Adenosine 5-diphosphate [chloroplast] + Orthophosphate [chloroplast] + 4 H+, proton [thylakoidLumen]. ATPase (reversible) (EC 3.6.3.14), encoded by ATZin9_CG10050 and ATZin9_CG10160 and ATZin9_CG10480 and ATZin9_CG10670 and ATZin9_CG11120 and AtCg00130.
- Adenosine 5-diphosphate [chloroplast] + Orthophosphate [chloroplast] + 4 H+, proton [thylakoidLumen] + 0.0162728 prot_G01564 [chloroplast] + 0.032 prot_G01581 [chloroplast] + 0.00463818 prot_G01605 [chloroplast] + 0.0328775 prot_G01612 [chloroplast] + 0.00481268 prot_G01659 [chloroplast] + 0.0149979 prot_P56759 [chloroplast] → H2O, water [chloroplast] + Adenosine 5-triphosphate [chloroplast] + 3 H+, proton [chloroplast]. ATPase (EC 3.6.3.14), encoded by ATZin9_CG10050 and ATZin9_CG10060 and ATZin9_CG10490 and ATZin9_CG10730 and ATZin9_CG11120 and AtCg00130.
- H2O, water [chloroplast] + Adenosine 5-triphosphate [chloroplast] + 3 H+, proton [chloroplast] + 0.0162728 prot_G01564 [chloroplast] + 0.032 prot_G01581 [chloroplast] + 0.00463818 prot_G01605 [chloroplast] + 0.0328775 prot_G01612 [chloroplast] + 0.00481268 prot_G01659 [chloroplast] + 0.0149979 prot_P56759 [chloroplast] → Adenosine 5-diphosphate [chloroplast] + Orthophosphate [chloroplast] + 4 H+, proton [thylakoidLumen]. ATPase (reversible) (EC 3.6.3.14), encoded by ATZin9_CG10050 and ATZin9_CG10060 and ATZin9_CG10490 and ATZin9_CG10730 and ATZin9_CG11120 and AtCg00130.
- Adenosine 5-diphosphate [chloroplast] + Orthophosphate [chloroplast] + 4 H+, proton [thylakoidLumen] + 0.0162728 prot_G01564 [chloroplast] + 0.00463818 prot_G01605 [chloroplast] + 0.0328775 prot_G01612 [chloroplast] + 0.00481268 prot_G01693 [chloroplast] + 0.032 prot_G01712 [chloroplast] + 0.0149979 prot_P56759 [chloroplast] → H2O, water [chloroplast] + Adenosine 5-triphosphate [chloroplast] + 3 H+, proton [chloroplast]. ATPase (EC 3.6.3.14), encoded by ATZin9_CG10050 and ATZin9_CG10060 and ATZin9_CG10480 and ATZin9_CG10740 and ATZin9_CG11120 and AtCg00130.
- H2O, water [chloroplast] + Adenosine 5-triphosphate [chloroplast] + 3 H+, proton [chloroplast] + 0.0162728 prot_G01564 [chloroplast] + 0.00463818 prot_G01605 [chloroplast] + 0.0328775 prot_G01612 [chloroplast] + 0.00481268 prot_G01693 [chloroplast] + 0.032 prot_G01712 [chloroplast] + 0.0149979 prot_P56759 [chloroplast] → Adenosine 5-diphosphate [chloroplast] + Orthophosphate [chloroplast] + 4 H+, proton [thylakoidLumen]. ATPase (reversible) (EC 3.6.3.14), encoded by ATZin9_CG10050 and ATZin9_CG10060 and ATZin9_CG10480 and ATZin9_CG10740 and ATZin9_CG11120 and AtCg00130.
- Adenosine 5-diphosphate [chloroplast] + Orthophosphate [chloroplast] + 4 H+, proton [thylakoidLumen] + 0.0162728 prot_G01564 [chloroplast] + 0.032 prot_G01588 [chloroplast] + 0.00463818 prot_G01605 [chloroplast] + 0.0328775 prot_G01612 [chloroplast] + 0.00481268 prot_G01700 [chloroplast] + 0.0149979 prot_P56759 [chloroplast] → H2O, water [chloroplast] + Adenosine 5-triphosphate [chloroplast] + 3 H+, proton [chloroplast]. ATPase (EC 3.6.3.14), encoded by ATZin9_CG10050 and ATZin9_CG10060 and ATZin9_CG10600 and ATZin9_CG10610 and ATZin9_CG11120 and AtCg00130.
- H2O, water [chloroplast] + Adenosine 5-triphosphate [chloroplast] + 3 H+, proton [chloroplast] + 0.0162728 prot_G01564 [chloroplast] + 0.032 prot_G01588 [chloroplast] + 0.00463818 prot_G01605 [chloroplast] + 0.0328775 prot_G01612 [chloroplast] + 0.00481268 prot_G01700 [chloroplast] + 0.0149979 prot_P56759 [chloroplast] → Adenosine 5-diphosphate [chloroplast] + Orthophosphate [chloroplast] + 4 H+, proton [thylakoidLumen]. ATPase (reversible) (EC 3.6.3.14), encoded by ATZin9_CG10050 and ATZin9_CG10060 and ATZin9_CG10600 and ATZin9_CG10610 and ATZin9_CG11120 and AtCg00130.
- Adenosine 5-diphosphate [chloroplast] + Orthophosphate [chloroplast] + 4 H+, proton [thylakoidLumen] + 0.00463818 prot_G01605 [chloroplast] + 0.00481268 prot_G01659 [chloroplast] + 0.0162728 prot_G01661 [chloroplast] + 0.032 prot_G01691 [chloroplast] + 0.0328775 prot_G01704 [chloroplast] + 0.0149979 prot_P56759 [chloroplast] → H2O, water [chloroplast] + Adenosine 5-triphosphate [chloroplast] + 3 H+, proton [chloroplast]. ATPase (EC 3.6.3.14), encoded by ATZin9_CG10150 and ATZin9_CG10160 and ATZin9_CG10270 and ATZin9_CG10730 and ATZin9_CG11120 and AtCg00130.
- H2O, water [chloroplast] + Adenosine 5-triphosphate [chloroplast] + 3 H+, proton [chloroplast] + 0.00463818 prot_G01605 [chloroplast] + 0.00481268 prot_G01659 [chloroplast] + 0.0162728 prot_G01661 [chloroplast] + 0.032 prot_G01691 [chloroplast] + 0.0328775 prot_G01704 [chloroplast] + 0.0149979 prot_P56759 [chloroplast] → Adenosine 5-diphosphate [chloroplast] + Orthophosphate [chloroplast] + 4 H+, proton [thylakoidLumen]. ATPase (reversible) (EC 3.6.3.14), encoded by ATZin9_CG10150 and ATZin9_CG10160 and ATZin9_CG10270 and ATZin9_CG10730 and ATZin9_CG11120 and AtCg00130.
- Adenosine 5-diphosphate [chloroplast] + Orthophosphate [chloroplast] + 4 H+, proton [thylakoidLumen] + 0.00481268 prot_G01576 [chloroplast] + 0.00463818 prot_G01605 [chloroplast] + 0.0162728 prot_G01661 [chloroplast] + 0.0328775 prot_G01704 [chloroplast] + 0.032 prot_G01712 [chloroplast] + 0.0149979 prot_P56759 [chloroplast] → H2O, water [chloroplast] + Adenosine 5-triphosphate [chloroplast] + 3 H+, proton [chloroplast]. ATPase (EC 3.6.3.14), encoded by ATZin9_CG10150 and ATZin9_CG10160 and ATZin9_CG10260 and ATZin9_CG10740 and ATZin9_CG11120 and AtCg00130.
- H2O, water [chloroplast] + Adenosine 5-triphosphate [chloroplast] + 3 H+, proton [chloroplast] + 0.00481268 prot_G01576 [chloroplast] + 0.00463818 prot_G01605 [chloroplast] + 0.0162728 prot_G01661 [chloroplast] + 0.0328775 prot_G01704 [chloroplast] + 0.032 prot_G01712 [chloroplast] + 0.0149979 prot_P56759 [chloroplast] → Adenosine 5-diphosphate [chloroplast] + Orthophosphate [chloroplast] + 4 H+, proton [thylakoidLumen]. ATPase (reversible) (EC 3.6.3.14), encoded by ATZin9_CG10150 and ATZin9_CG10160 and ATZin9_CG10260 and ATZin9_CG10740 and ATZin9_CG11120 and AtCg00130.
- Adenosine 5-diphosphate [chloroplast] + Orthophosphate [chloroplast] + 4 H+, proton [thylakoidLumen] + 0.0162728 prot_G01564 [chloroplast] + 0.032 prot_G01581 [chloroplast] + 0.00463818 prot_G01605 [chloroplast] + 0.00481268 prot_G01700 [chloroplast] + 0.0328775 prot_G01704 [chloroplast] + 0.0149979 prot_P56759 [chloroplast] → H2O, water [chloroplast] + Adenosine 5-triphosphate [chloroplast] + 3 H+, proton [chloroplast]. ATPase (EC 3.6.3.14), encoded by ATZin9_CG10060 and ATZin9_CG10150 and ATZin9_CG10490 and ATZin9_CG10600 and ATZin9_CG11120 and AtCg00130.
- H2O, water [chloroplast] + Adenosine 5-triphosphate [chloroplast] + 3 H+, proton [chloroplast] + 0.0162728 prot_G01564 [chloroplast] + 0.032 prot_G01581 [chloroplast] + 0.00463818 prot_G01605 [chloroplast] + 0.00481268 prot_G01700 [chloroplast] + 0.0328775 prot_G01704 [chloroplast] + 0.0149979 prot_P56759 [chloroplast] → Adenosine 5-diphosphate [chloroplast] + Orthophosphate [chloroplast] + 4 H+, proton [thylakoidLumen]. ATPase (reversible) (EC 3.6.3.14), encoded by ATZin9_CG10060 and ATZin9_CG10150 and ATZin9_CG10490 and ATZin9_CG10600 and ATZin9_CG11120 and AtCg00130.
- Adenosine 5-diphosphate [chloroplast] + Orthophosphate [chloroplast] + 4 H+, proton [thylakoidLumen] + 0.00481268 prot_G01587 [chloroplast] + 0.0328775 prot_G01597 [chloroplast] + 0.00463818 prot_G01605 [chloroplast] + 0.032 prot_G01691 [chloroplast] + 0.0162728 prot_G01708 [chloroplast] + 0.0149979 prot_P56759 [chloroplast] → H2O, water [chloroplast] + Adenosine 5-triphosphate [chloroplast] + 3 H+, proton [chloroplast]. ATPase (EC 3.6.3.14), encoded by ATZin9_CG10270 and ATZin9_CG10660 and ATZin9_CG11110 and ATZin9_CG11120 and ATZin9_CG11130 and AtCg00130.
- H2O, water [chloroplast] + Adenosine 5-triphosphate [chloroplast] + 3 H+, proton [chloroplast] + 0.00481268 prot_G01587 [chloroplast] + 0.0328775 prot_G01597 [chloroplast] + 0.00463818 prot_G01605 [chloroplast] + 0.032 prot_G01691 [chloroplast] + 0.0162728 prot_G01708 [chloroplast] + 0.0149979 prot_P56759 [chloroplast] → Adenosine 5-diphosphate [chloroplast] + Orthophosphate [chloroplast] + 4 H+, proton [thylakoidLumen]. ATPase (reversible) (EC 3.6.3.14), encoded by ATZin9_CG10270 and ATZin9_CG10660 and ATZin9_CG11110 and ATZin9_CG11120 and ATZin9_CG11130 and AtCg00130.
- Adenosine 5-diphosphate [chloroplast] + Orthophosphate [chloroplast] + 4 H+, proton [thylakoidLumen] + 0.0162728 prot_G01564 [chloroplast] + 0.032 prot_G01588 [chloroplast] + 0.00463818 prot_G01605 [chloroplast] + 0.00481268 prot_G01693 [chloroplast] + 0.0328775 prot_G01704 [chloroplast] + 0.0149979 prot_P56759 [chloroplast] → H2O, water [chloroplast] + Adenosine 5-triphosphate [chloroplast] + 3 H+, proton [chloroplast]. ATPase (EC 3.6.3.14), encoded by ATZin9_CG10060 and ATZin9_CG10150 and ATZin9_CG10480 and ATZin9_CG10610 and ATZin9_CG11120 and AtCg00130.
- H2O, water [chloroplast] + Adenosine 5-triphosphate [chloroplast] + 3 H+, proton [chloroplast] + 0.0162728 prot_G01564 [chloroplast] + 0.032 prot_G01588 [chloroplast] + 0.00463818 prot_G01605 [chloroplast] + 0.00481268 prot_G01693 [chloroplast] + 0.0328775 prot_G01704 [chloroplast] + 0.0149979 prot_P56759 [chloroplast] → Adenosine 5-diphosphate [chloroplast] + Orthophosphate [chloroplast] + 4 H+, proton [thylakoidLumen]. ATPase (reversible) (EC 3.6.3.14), encoded by ATZin9_CG10060 and ATZin9_CG10150 and ATZin9_CG10480 and ATZin9_CG10610 and ATZin9_CG11120 and AtCg00130.
- Adenosine 5-diphosphate [chloroplast] + Orthophosphate [chloroplast] + 4 H+, proton [thylakoidLumen] + 0.032 prot_G01581 [chloroplast] + 0.00463818 prot_G01605 [chloroplast] + 0.0328775 prot_G01612 [chloroplast] + 0.0162728 prot_G01661 [chloroplast] + 0.00481268 prot_G01700 [chloroplast] + 0.0149979 prot_P56759 [chloroplast] → H2O, water [chloroplast] + Adenosine 5-triphosphate [chloroplast] + 3 H+, proton [chloroplast]. ATPase (EC 3.6.3.14), encoded by ATZin9_CG10050 and ATZin9_CG10160 and ATZin9_CG10490 and ATZin9_CG10600 and ATZin9_CG11120 and AtCg00130.
- H2O, water [chloroplast] + Adenosine 5-triphosphate [chloroplast] + 3 H+, proton [chloroplast] + 0.032 prot_G01581 [chloroplast] + 0.00463818 prot_G01605 [chloroplast] + 0.0328775 prot_G01612 [chloroplast] + 0.0162728 prot_G01661 [chloroplast] + 0.00481268 prot_G01700 [chloroplast] + 0.0149979 prot_P56759 [chloroplast] → Adenosine 5-diphosphate [chloroplast] + Orthophosphate [chloroplast] + 4 H+, proton [thylakoidLumen]. ATPase (reversible) (EC 3.6.3.14), encoded by ATZin9_CG10050 and ATZin9_CG10160 and ATZin9_CG10490 and ATZin9_CG10600 and ATZin9_CG11120 and AtCg00130.
- Adenosine 5-diphosphate [chloroplast] + Orthophosphate [chloroplast] + 4 H+, proton [thylakoidLumen] + 0.032 prot_G01588 [chloroplast] + 0.00463818 prot_G01605 [chloroplast] + 0.0328775 prot_G01612 [chloroplast] + 0.0162728 prot_G01661 [chloroplast] + 0.00481268 prot_G01693 [chloroplast] + 0.0149979 prot_P56759 [chloroplast] → H2O, water [chloroplast] + Adenosine 5-triphosphate [chloroplast] + 3 H+, proton [chloroplast]. ATPase (EC 3.6.3.14), encoded by ATZin9_CG10050 and ATZin9_CG10160 and ATZin9_CG10480 and ATZin9_CG10610 and ATZin9_CG11120 and AtCg00130.
- H2O, water [chloroplast] + Adenosine 5-triphosphate [chloroplast] + 3 H+, proton [chloroplast] + 0.032 prot_G01588 [chloroplast] + 0.00463818 prot_G01605 [chloroplast] + 0.0328775 prot_G01612 [chloroplast] + 0.0162728 prot_G01661 [chloroplast] + 0.00481268 prot_G01693 [chloroplast] + 0.0149979 prot_P56759 [chloroplast] → Adenosine 5-diphosphate [chloroplast] + Orthophosphate [chloroplast] + 4 H+, proton [thylakoidLumen]. ATPase (reversible) (EC 3.6.3.14), encoded by ATZin9_CG10050 and ATZin9_CG10160 and ATZin9_CG10480 and ATZin9_CG10610 and ATZin9_CG11120 and AtCg00130.
- Adenosine 5-diphosphate [chloroplast] + Orthophosphate [chloroplast] + 4 H+, proton [thylakoidLumen] + 0.032 prot_G01581 [chloroplast] + 0.00463818 prot_G01605 [chloroplast] + 0.0162728 prot_G01661 [chloroplast] + 0.00481268 prot_G01693 [chloroplast] + 0.0328775 prot_G01704 [chloroplast] + 0.0149979 prot_P56759 [chloroplast] → H2O, water [chloroplast] + Adenosine 5-triphosphate [chloroplast] + 3 H+, proton [chloroplast]. ATPase (EC 3.6.3.14), encoded by ATZin9_CG10150 and ATZin9_CG10160 and ATZin9_CG10480 and ATZin9_CG10490 and ATZin9_CG11120 and AtCg00130.
- H2O, water [chloroplast] + Adenosine 5-triphosphate [chloroplast] + 3 H+, proton [chloroplast] + 0.032 prot_G01581 [chloroplast] + 0.00463818 prot_G01605 [chloroplast] + 0.0162728 prot_G01661 [chloroplast] + 0.00481268 prot_G01693 [chloroplast] + 0.0328775 prot_G01704 [chloroplast] + 0.0149979 prot_P56759 [chloroplast] → Adenosine 5-diphosphate [chloroplast] + Orthophosphate [chloroplast] + 4 H+, proton [thylakoidLumen]. ATPase (reversible) (EC 3.6.3.14), encoded by ATZin9_CG10150 and ATZin9_CG10160 and ATZin9_CG10480 and ATZin9_CG10490 and ATZin9_CG11120 and AtCg00130.
- Adenosine 5-diphosphate [chloroplast] + Orthophosphate [chloroplast] + 4 H+, proton [thylakoidLumen] + 0.0162728 prot_G01564 [chloroplast] + 0.032 prot_G01581 [chloroplast] + 0.00481268 prot_G01587 [chloroplast] + 0.00463818 prot_G01605 [chloroplast] + 0.0328775 prot_G01612 [chloroplast] + 0.0149979 prot_P56759 [chloroplast] → H2O, water [chloroplast] + Adenosine 5-triphosphate [chloroplast] + 3 H+, proton [chloroplast]. ATPase (EC 3.6.3.14), encoded by ATZin9_CG10050 and ATZin9_CG10060 and ATZin9_CG10490 and ATZin9_CG10660 and ATZin9_CG11120 and AtCg00130.
- H2O, water [chloroplast] + Adenosine 5-triphosphate [chloroplast] + 3 H+, proton [chloroplast] + 0.0162728 prot_G01564 [chloroplast] + 0.032 prot_G01581 [chloroplast] + 0.00481268 prot_G01587 [chloroplast] + 0.00463818 prot_G01605 [chloroplast] + 0.0328775 prot_G01612 [chloroplast] + 0.0149979 prot_P56759 [chloroplast] → Adenosine 5-diphosphate [chloroplast] + Orthophosphate [chloroplast] + 4 H+, proton [thylakoidLumen]. ATPase (reversible) (EC 3.6.3.14), encoded by ATZin9_CG10050 and ATZin9_CG10060 and ATZin9_CG10490 and ATZin9_CG10660 and ATZin9_CG11120 and AtCg00130.
- Adenosine 5-diphosphate [chloroplast] + Orthophosphate [chloroplast] + 4 H+, proton [thylakoidLumen] + 0.0162728 prot_G01564 [chloroplast] + 0.00463818 prot_G01605 [chloroplast] + 0.0328775 prot_G01612 [chloroplast] + 0.00481268 prot_G01693 [chloroplast] + 0.032 prot_G01696 [chloroplast] + 0.0149979 prot_P56759 [chloroplast] → H2O, water [chloroplast] + Adenosine 5-triphosphate [chloroplast] + 3 H+, proton [chloroplast]. ATPase (EC 3.6.3.14), encoded by ATZin9_CG10050 and ATZin9_CG10060 and ATZin9_CG10480 and ATZin9_CG10670 and ATZin9_CG11120 and AtCg00130.
- H2O, water [chloroplast] + Adenosine 5-triphosphate [chloroplast] + 3 H+, proton [chloroplast] + 0.0162728 prot_G01564 [chloroplast] + 0.00463818 prot_G01605 [chloroplast] + 0.0328775 prot_G01612 [chloroplast] + 0.00481268 prot_G01693 [chloroplast] + 0.032 prot_G01696 [chloroplast] + 0.0149979 prot_P56759 [chloroplast] → Adenosine 5-diphosphate [chloroplast] + Orthophosphate [chloroplast] + 4 H+, proton [thylakoidLumen]. ATPase (reversible) (EC 3.6.3.14), encoded by ATZin9_CG10050 and ATZin9_CG10060 and ATZin9_CG10480 and ATZin9_CG10670 and ATZin9_CG11120 and AtCg00130.
- Adenosine 5-diphosphate [chloroplast] + Orthophosphate [chloroplast] + 4 H+, proton [thylakoidLumen] + 0.00481268 prot_G01587 [chloroplast] + 0.00463818 prot_G01605 [chloroplast] + 0.0162728 prot_G01661 [chloroplast] + 0.032 prot_G01691 [chloroplast] + 0.0328775 prot_G01704 [chloroplast] + 0.0149979 prot_P56759 [chloroplast] → H2O, water [chloroplast] + Adenosine 5-triphosphate [chloroplast] + 3 H+, proton [chloroplast]. ATPase (EC 3.6.3.14), encoded by ATZin9_CG10150 and ATZin9_CG10160 and ATZin9_CG10270 and ATZin9_CG10660 and ATZin9_CG11120 and AtCg00130.
- H2O, water [chloroplast] + Adenosine 5-triphosphate [chloroplast] + 3 H+, proton [chloroplast] + 0.00481268 prot_G01587 [chloroplast] + 0.00463818 prot_G01605 [chloroplast] + 0.0162728 prot_G01661 [chloroplast] + 0.032 prot_G01691 [chloroplast] + 0.0328775 prot_G01704 [chloroplast] + 0.0149979 prot_P56759 [chloroplast] → Adenosine 5-diphosphate [chloroplast] + Orthophosphate [chloroplast] + 4 H+, proton [thylakoidLumen]. ATPase (reversible) (EC 3.6.3.14), encoded by ATZin9_CG10150 and ATZin9_CG10160 and ATZin9_CG10270 and ATZin9_CG10660 and ATZin9_CG11120 and AtCg00130.
- Adenosine 5-diphosphate [chloroplast] + Orthophosphate [chloroplast] + 4 H+, proton [thylakoidLumen] + 0.00481268 prot_G01576 [chloroplast] + 0.00463818 prot_G01605 [chloroplast] + 0.0162728 prot_G01661 [chloroplast] + 0.032 prot_G01696 [chloroplast] + 0.0328775 prot_G01704 [chloroplast] + 0.0149979 prot_P56759 [chloroplast] → H2O, water [chloroplast] + Adenosine 5-triphosphate [chloroplast] + 3 H+, proton [chloroplast]. ATPase (EC 3.6.3.14), encoded by ATZin9_CG10150 and ATZin9_CG10160 and ATZin9_CG10260 and ATZin9_CG10670 and ATZin9_CG11120 and AtCg00130.
- H2O, water [chloroplast] + Adenosine 5-triphosphate [chloroplast] + 3 H+, proton [chloroplast] + 0.00481268 prot_G01576 [chloroplast] + 0.00463818 prot_G01605 [chloroplast] + 0.0162728 prot_G01661 [chloroplast] + 0.032 prot_G01696 [chloroplast] + 0.0328775 prot_G01704 [chloroplast] + 0.0149979 prot_P56759 [chloroplast] → Adenosine 5-diphosphate [chloroplast] + Orthophosphate [chloroplast] + 4 H+, proton [thylakoidLumen]. ATPase (reversible) (EC 3.6.3.14), encoded by ATZin9_CG10150 and ATZin9_CG10160 and ATZin9_CG10260 and ATZin9_CG10670 and ATZin9_CG11120 and AtCg00130.
- Adenosine 5-diphosphate [chloroplast] + Orthophosphate [chloroplast] + 4 H+, proton [thylakoidLumen] + 0.0162728 prot_G01564 [chloroplast] + 0.00463818 prot_G01605 [chloroplast] + 0.00481268 prot_G01659 [chloroplast] + 0.032 prot_G01691 [chloroplast] + 0.0328775 prot_G01704 [chloroplast] + 0.0149979 prot_P56759 [chloroplast] → H2O, water [chloroplast] + Adenosine 5-triphosphate [chloroplast] + 3 H+, proton [chloroplast]. ATPase (EC 3.6.3.14), encoded by ATZin9_CG10060 and ATZin9_CG10150 and ATZin9_CG10270 and ATZin9_CG10730 and ATZin9_CG11120 and AtCg00130.
- H2O, water [chloroplast] + Adenosine 5-triphosphate [chloroplast] + 3 H+, proton [chloroplast] + 0.0162728 prot_G01564 [chloroplast] + 0.00463818 prot_G01605 [chloroplast] + 0.00481268 prot_G01659 [chloroplast] + 0.032 prot_G01691 [chloroplast] + 0.0328775 prot_G01704 [chloroplast] + 0.0149979 prot_P56759 [chloroplast] → Adenosine 5-diphosphate [chloroplast] + Orthophosphate [chloroplast] + 4 H+, proton [thylakoidLumen]. ATPase (reversible) (EC 3.6.3.14), encoded by ATZin9_CG10060 and ATZin9_CG10150 and ATZin9_CG10270 and ATZin9_CG10730 and ATZin9_CG11120 and AtCg00130.